Methionine and cysteine metabolism in Capnocytophaga sp oral taxon 336 str F0502
Subsystem of AGORA2 Capnocytophaga sp oral taxon 336 str F0502, a genome-scale metabolic model of Capnocytophaga sp oral taxon 336 str F0502, version 2.01. It holds 15 reactions and 12 genes.

reaction | equation | compartment | EC | gene rule | PMID
Methyltransferase | 5 Methyltetrahydropteroyltri L glutamate + S-Adenosyl-L-homocysteine + H+ ⇌ S-Adenosyl-L-methionine + Tetrahydropteroyltri L glutamate | cytosol | 2.1.1.- | HMPREF1528_RS04320 | -
S-adenosylhomocysteine nucleosidase reversible | S-Adenosyl-L-homocysteine + H2O ⇌ Adenine + S-Ribosyl-L-homocysteine | cytosol | 3.2.2.9 | HMPREF1528_RS07770 and HMPREF1528_RS07770 | -
S-ribosylhomocysteine cleavage enzyme | S-Ribosyl-L-homocysteine → 4,5-dihydroxy-2,3-pentanedione + L-homocysteine | cytosol | 4.4.1.21 | HMPREF1528_RS02940 | -
Cystathionine Beta-Synthase | L-homocysteine + L-serine → L-cystathionine + H2O | cytosol | 4.2.1.22 | HMPREF1528_RS03765 | -
Cystathionine G-Lyase | L-cystathionine + H2O → 2-Oxobutanoate + L-cysteine + Ammonium | cytosol | 4.4.1.1 | HMPREF1528_RS04525 | -
Cysteine Desulfhydrase | L-cysteine + H2O → Hydrogen sulfide + Ammonium + Pyruvate | cytosol | 4.4.1.1 | HMPREF1528_RS04525 or HMPREF1528_RS07370 | -
cysteine synthase | O-Acetyl-L-serine + Hydrogen sulfide → Acetate + L-cysteine + H+ | cytosol | 2.5.1.47 | HMPREF1528_RS03800 | -
cysteine synthase (Thiosulfate) | O-Acetyl-L-serine + Reduced thioredoxin + thiosulfate(2-) ⇌ Acetate + L-cysteine + H+ + Sulfite + Oxidized thioredoxin | cytosol | 2.5.1.47 | HMPREF1528_RS03800 | -
L-methionine-S-oxide reductase, reversible | L-Methionine Sulfoxide + Reduced thioredoxin ⇌ H2O + L-methionine + Oxidized thioredoxin | cytosol | 1.8.4.13, 1.8.4.14 | HMPREF1528_RS02165 | -
Methionine Adenosyltransferase | ATP + H2O + L-methionine → S-Adenosyl-L-methionine + phosphate + Diphosphate | cytosol | 2.5.1.6 | HMPREF1528_RS06380 | -
cystathionine b-lyase | L-cystathionine + H2O → L-homocysteine + Ammonium + Pyruvate | cytosol | 4.4.1.8 | HMPREF1528_RS07370 | -
5 methyltetrahydropteroyltriglutamate homocysteine S methyltransferase | 5 Methyltetrahydropteroyltri L glutamate + L-homocysteine → L-methionine + Tetrahydropteroyltri L glutamate | cytosol | 2.1.1.14 | HMPREF1528_RS04320 | -
RE3009C | Phosphoadenosine phosphosulfate + Reduced thioredoxin → 2 H+ + adenosine 3,5-bismonophosphate(4-) + Sulfite + Oxidized thioredoxin | cytosol | - | HMPREF1528_RS03050 and HMPREF1528_RS03050 | -
Serine acetyltransferase (EC 2.3.1.30) | Acetyl-CoA + L-serine → O-Acetyl-L-serine + CoA | cytosol | 2.3.1.30 | HMPREF1528_RS03805 | -
L-Serine Ammonia-Lyase Ec:4.3.1.17 | L-serine → Ammonium + Pyruvate | cytosol | 4.3.1.17 | HMPREF1528_RS08480 and HMPREF1528_RS08480 | -

Genes: HMPREF1528_RS04320, HMPREF1528_RS07770, HMPREF1528_RS04525, HMPREF1528_RS07370, HMPREF1528_RS03800, HMPREF1528_RS03765, HMPREF1528_RS06380, HMPREF1528_RS02165, HMPREF1528_RS03050, HMPREF1528_RS02940, HMPREF1528_RS03805, HMPREF1528_RS08480